AGORA2 Enterococcus faecalis 12107: Heme synthesis
Organism: Enterococcus faecalis 12107
7 reactions and 2 genes.

1. Ferrochelatase, Cytosol (FCLTc)
   Fe2+ + Protoporphyrin => 2 H+ + Protoheme  (cytosol)
   Genes: UMM_RS11955
   MetaNetX MNXR70157

2. glutamate-1-semialdehyde aminotransferase (G1SAT), EC 5.4.3.8
   L-Glutamate 1-semialdehyde <=> 5-Amino-4-oxopentanoate  (cytosol)
   MetaNetX MNXR2422

3. Porphobilinogen Synthase (PPBNGS), EC 4.2.1.24
   2 5-Amino-4-oxopentanoate => 2 H2O + H+ + Porphobilinogen  (cytosol)
   Rhea 24067; KEGG R00036; MetaNetX MNXR103095

4. Hydroxymethylbilane Synthase (HMBS), EC 2.5.1.61, 4.3.1.8
   H2O + 4 Porphobilinogen => Hydroxymethylbilane + 4 Ammonium  (cytosol)
   Rhea 13188; KEGG R00084; MetaNetX MNXR100658

5. Uroporphyrinogen-Iii Synthase (UPP3S), EC 4.2.1.75
   Hydroxymethylbilane => H2O + Uroporphyrinogen III  (cytosol)
   KEGG R03165; MetaNetX MNXR105139

6. Uroporphyrinogen Decarboxylase (Uroporphyrinogen Iii) (UPPDC1), EC 4.1.1.37
   4 H+ + Uroporphyrinogen III => 4 CO2 + Coproporphyrinogen III  (cytosol)
   KEGG R03197; MetaNetX MNXR105140

7. Coproporphyrinogen Oxidase (O2 Required) (CPPPGO), EC 1.3.3.3
   Coproporphyrinogen III + 2 H+ + O2 => 2 CO2 + 2 H2O + Protoporphyrinogen IX  (cytosol)
   Genes: UMM_RS09265
   Rhea 18260; KEGG R03220; MetaNetX MNXR96880